bile acids deconjugation in an organism or community that the file does not name
Subsystem of filtered-Reactions.tbl (DriesClose/Validation-PaRMMoSaHN), a genome-scale metabolic model of an organism or community that the file does not name. It holds 4 reactions and 1 gene.

1. Glycochenodeoxycholate amidohydrolase, EC 3.5.1.24
   H2O + Glycochenodeoxycholate -> Glycine + Chenodiol  (extracellular space)
   Genes: BPNJPA_08675

2. Glycodeoxycholate amidohydrolase, EC 3.5.1.24
   H2O + Glycodeoxycholate <-> Glycine + Deoxycholate  (cytosol)
   Genes: BPNJPA_08675

3. Taurodeoxycholate amidohydrolase, EC 3.5.1.24
   H2O + Taurodeoxycholate <-> Taurine + Deoxycholate  (cytosol)
   Genes: BPNJPA_08675

4. Glycocholate amidohydrolase, EC 3.5.1.24
   H2O + Glycocholate -> Glycine + Cholate  (extracellular space)
   Genes: BPNJPA_08675